SRR9274794.asm1 (Gibbons-Lab/2021_microbiome_course_data): Amino acid metabolism: Valine, Leucine and Isoleucine biosynthesis
Organism: an organism or community that the file does not name
3 reactions and 3 genes.
The model file names no subsystems; reactions are grouped by the subsystem or pathway that their identifiers have in BiGG, VMH, KEGG or MetaCyc, so a group may be only a fragment of its pathway.

- 2-(alpha-Hydroxyethyl)thiamine diphosphate + Pyruvate → (S)-2-Acetolactate + Thiamine diphosphate in the cytosol. Acetolactate synthase (step 2), encoded by k141_48_11 or k141_48_12.
- (S)-2-Aceto-2-hydroxybutanoate → (R)-3-Hydroxy-3-methyl-2-oxopentanoate in the cytosol. Ketol-acid reductoisomerase, encoded by k141_19_57.
- (R)-3-Hydroxy-3-methyl-2-oxopentanoate + H+ + NADPH → (R)-2,3-Dihydroxy-3-methylpentanoate + NADP+ in the cytosol. Ketol-acid reductoisomerase, (R)-2,3-Dihydroxy-3-methylpentanoate forming, encoded by k141_19_57.